Cardiolipin Biosynthesis CL(14:0/14:0/18:0/18:4(6Z,9Z,12Z,15Z)) (SMP0198907)

Organism: Homo sapiens
Category: Metabolite Pathway / Metabolic

Description:
Cardiolipin (CL) is an important component of the inner mitochondrial membrane where it constitutes about 20% of the total lipid composition. It is essential for the optimal function of numerous enzymes that are involved in mitochondrial energy metabolism (Wikipedia). Cardiolipin biosynthesis occurs mainly in the mitochondria, but there also exists an alternative synthesis route for CDP-diacylglycerol that takes place in the endoplasmic reticulum. This second route may supplement this pathway. All membrane-localized enzymes are coloured dark green in the image. First, dihydroxyacetone phosphate (or glycerone phosphate) from glycolysis is used by the cytosolic enzyme glycerol-3-phosphate dehydrogenase [NAD(+)] to synthesize sn-glycerol 3-phosphate. Second, the mitochondrial outer membrane enzyme glycerol-3-phosphate acyltransferase esterifies an acyl-group to the sn-1 position of sn-glycerol 3-phosphate to form 1-acyl-sn-glycerol 3-phosphate (lysophosphatidic acid or LPA). Third, the enzyme 1-acyl-sn-glycerol-3-phosphate acyltransferase converts LPA into phosphatidic acid (PA or 1,2-diacyl-sn-glycerol 3-phosphate) by esterifying an acyl-group to the sn-2 position of the glycerol backbone. PA is then transferred to the inner mitochondrial membrane to continue cardiolipin synthesis. Fourth, magnesium-dependent phosphatidate cytidylyltransferase catalyzes the conversion of PA into CDP-diacylglycerol. Fifth, CDP-diacylglycerol--glycerol-3-phosphate 3-phosphatidyltransferase synthesizes phosphatidylglycerophosphate (PGP). Sixth, phosphatidylglycerophosphatase and protein-tyrosine phosphatase dephosphorylates PGP to form phosphatidylglycerol (PG). Last, cardiolipin synthase catalyzes the synthesis of cardiolipin by transferring a phosphatidyl group from a second CDP-diacylglycerol to PG. It requires a divalent metal cation cofactor.

Reactions among these elements:
1. Dihydroxyacetone phosphate + NADH => Glycerol 3-phosphate + NAD; catalysed by Glycerol-3-phosphate dehydrogenase [NAD(+)], cytoplasmic (GPD1)
2. CDP-DG(14:0/14:0) + Glycerol 3-phosphate => PGP(14:0/14:0) + Cytidine monophosphate; catalysed by CDP-diacylglycerol--glycerol-3-phosphate 3-phosphatidyltransferase, mitochondrial
3. Tetradecanoyl-CoA  + Glycerol 3-phosphate => Coenzyme A + LysoPA(14:0/0:0); catalysed by Glycerol-3-phosphate acyltransferase (GPAM), glycerol-3-phosphate acyltransferase
4. LysoPA(14:0/0:0) + Tetradecanoyl-CoA  => Coenzyme A + PA(14:0/14:0); catalysed by 1-Acyl-sn-glycerol-3-phosphate acyltransferase epsilon

Proteins:
Glycerol-3-phosphate dehydrogenase [NAD(+)], cytoplasmic (GPD1, P21695); 1-Acyl-sn-glycerol-3-phosphate acyltransferase epsilon (AGPAT5, Q9NUQ2); Phosphatidate cytidylyltransferase 2 (CDS2, O95674); CDP-diacylglycerol--glycerol-3-phosphate 3-phosphatidyltransferase, mitochondrial (PGS1, Q32NB8); Phosphatidylglycerophosphatase and protein-tyrosine phosphatase 1 (PTPMT1, Q8WUK0); Cardiolipin synthase (CRLS1, Q9UJA2); Glycerol-3-phosphate acyltransferase

Genes in the diagram:
GPAM

Metabolites:
CDP-DG(14:0/14:0); Coenzyme A; Cytidine monophosphate; Cytidine triphosphate; Dihydroxyacetone phosphate; Glycerol 3-phosphate; Hydrogen Ion; LysoPA(14:0/0:0); NAD; NADH; PA(14:0/14:0); PG(16:0/16:0); PGP(14:0/14:0); Phosphate; Pyrophosphate; Tetradecanoyl-CoA ; Water

References:
PMID 16678169, PMID 21173190, PMID 22409430, PMID 16460752, PMID 24549054, PMID 7772607, PMID 14702039, PMID 17974005